One subsystem of Path2Models BMID000000141546, a genome-scale metabolic model of Methanocaldococcus fervens (strain DSM 4213 / JCM 157852 / AG86): 12 reactions and 17 genes.
The model assigns no subsystems; reactions are grouped by the KEGG pathway of their KEGG reaction, so a group may be only a fragment of its pathway. Arrows are two-way because the pipeline did not curate directions.

1. pyruvate:pyruvate acetaldehydetransferase (decarboxylating), EC 2.2.1.6, 4.1.3.18
   H(+) + 2 pyruvate <-> CO(2) + 2-acetyllactate  (intracellular)
   Genes: MEFER_RS00680 [Mefer_0138] or ilvN [Mefer_0195] or MEFER_RS04855 [Mefer_0954] or MetaCyc_GHUI_138_MONOMER or MetaCyc_GHUI_195_MONOMER
   KEGG R00006, R00226

2. 2,3-Dihydroxy-3-methylbutanoate:NADP+ oxidoreductase (isomerizing), EC 1.1.1.86
   H(+) + 2-acetyllactate + NADPH <-> NADP(+) + 2,3-dihydroxy-3-methylbutanoate  (intracellular)
   Genes: ilvC [Mefer_1479] or MetaCyc_GHUI_1524_MONOMER
   KEGG R03051, R04439

3. 2,3-Dihydroxy-3-methylbutanoate hydro-lyase, EC 4.2.1.9
   2,3-dihydroxy-3-methylbutanoate <-> H2O + 3-methyl-2-oxobutanoate  (intracellular)
   Genes: ilvD [Mefer_0042] or MetaCyc_GHUI_42_MONOMER
   KEGG R01209, R04441

4. L-Valine:2-oxoglutarate aminotransferase, EC 2.6.1.42, 2.6.1.6
   3-methyl-2-oxobutanoate + L-glutamate <-> L-valine zwitterion + 2-oxoglutarate  (intracellular)
   Genes: ilvE [Mefer_0910] or MetaCyc_GHUI_937_MONOMER
   KEGG R01214

5. N-[(R)-4'-Phosphopantothenoyl]-L-cysteine carboxy-lyase, EC 4.1.1.36
   H(+) + N-[(R)-4-phosphonatopantothenoyl]-L-cysteinate <-> CO(2) + D-pantetheine 4'-phosphate  (intracellular)
   Genes: coaBC [Mefer_0061] or MetaCyc_GHUI_61_MONOMER
   KEGG R03269

6. ATP:pantetheine-4'-phosphate adenylyltransferase, EC 2.7.7.3
   H(+) + ATP + D-pantetheine 4'-phosphate <-> diphosphate(3-) + 3'-dephospho-CoA(2-)  (intracellular)
   Genes: MEFER_RS00585 [Mefer_0119] or MetaCyc_GHUI_119_MONOMER
   KEGG R03035

7. Dephospho-CoA nucleotidohydrolase, EC 3.6.1.9
   H2O + 3'-dephospho-CoA(2-) <-> 2 H(+) + AMP + D-pantetheine 4'-phosphate  (intracellular)
   Genes: MEFER_RS00585 [Mefer_0119]
   KEGG R03036

8. ATP:dephospho-CoA 3'-phosphotransferase, EC 2.7.1.24
   H(+) + CoA + ADP <-> ATP + 3'-dephospho-CoA(2-)  (intracellular)
   KEGG R00130

9. (R)-4'-Phosphopantothenate:L-cysteine ligase, EC 6.3.2.5
   H(+) + diphosphate(3-) + AMP + N-[(R)-4-phosphonatopantothenoyl]-L-cysteinate <-> ATP + (R)-4'-phosphopantothenate + L-cysteine zwitterion  (intracellular)
   Genes: coaBC [Mefer_0061]
   KEGG R04230

10. (R)-4'-Phosphopantothenate:L-cysteine ligase, EC 6.3.2.5
   (R)-4'-phosphopantothenate + L-cysteine zwitterion + CTP(3-) <-> H(+) + diphosphate(3-) + CMP + N-[(R)-4-phosphonatopantothenoyl]-L-cysteinate  (intracellular)
   Genes: coaBC [Mefer_0061] or MetaCyc_GHUI_61_MONOMER
   KEGG R04231

11. (R)-4-phosphopantoate:beta-alanine ligase (AMP-forming), EC 6.3.2.36
   H(+) + diphosphate(3-) + AMP + (R)-4'-phosphopantothenate <-> beta-alanine zwitterion + (R)-4-phosphonatopantoate + ATP  (intracellular)
   Genes: MEFER_RS02365 [Mefer_0471]
   KEGG R09379

12. ATP:(R)-pantoate 4-phosphotransferase, EC 2.7.1.169
   H(+) + (R)-4-phosphonatopantoate + ADP <-> ATP + (R)-pantoate  (intracellular)
   Genes: MEFER_RS04310 [Mefer_0856]
   KEGG R09378

Genes: ilvE, MetaCyc_GHUI_937_MONOMER, ilvD, MetaCyc_GHUI_42_MONOMER, MEFER_RS00680, ilvN, MEFER_RS04855, MetaCyc_GHUI_138_MONOMER, MetaCyc_GHUI_195_MONOMER, coaBC, MetaCyc_GHUI_61_MONOMER, ilvC, MetaCyc_GHUI_1524_MONOMER, MEFER_RS00585, MetaCyc_GHUI_119_MONOMER, MEFER_RS02365, MEFER_RS04310

Subsystem: Pantothenate and CoA biosynthesis